Metabolic pathways - Sinorhizobium americanum (part 3 of 10)
KEGG pathway same01100
Organism: Sinorhizobium americanum (Prokaryotes > Bacteria > Alphaproteobacteria > Sinorhizobium)
The steps and any description are KEGG's general ones. This genome's genes are matched to them by orthology.

Adenine ribonucleotide degradation, AMP => Urate (module M00958, complete in this genome):
1. AMP <=> IMP. Reaction R00181. No gene is listed for this step.
2. IMP <=> Inosine. IMP + H2O <=> Inosine + Orthophosphate (R01126, EC 3.1.3.5). Catalysed by 5'/3'-nucleotidase: surE (SAMCFNEI73_Ch1666); 5'-nucleotidase / UDP-sugar diphosphatase: SAMCFNEI73_Ch3225.
3. From the substrate of step 1: AMP <=> Adenosine. AMP + H2O <=> Adenosine + Orthophosphate (R00183, EC 3.1.3.5). Catalysed by 5'/3'-nucleotidase: surE; 5'-nucleotidase / UDP-sugar diphosphatase: SAMCFNEI73_Ch3225.
4. Adenosine <=> Inosine. Adenosine + H2O <=> Inosine + Ammonia (R01560, EC 3.5.4.4). Catalysed by adenosine deaminase: SAMCFNEI73_Ch0120; purine-nucleoside/S-methyl-5'-thioadenosine phosphorylase / adenosine deaminase: SAMCFNEI73_Ch2642.
5. Inosine <=> Hypoxanthine. Inosine + Orthophosphate <=> Hypoxanthine + alpha-D-Ribose 1-phosphate (R01863, EC 2.4.2.1). Catalysed by purine-nucleoside phosphorylase: punA (SAMCFNEI73_Ch0116); purine-nucleoside/S-methyl-5'-thioadenosine phosphorylase / adenosine deaminase: SAMCFNEI73_Ch2642.
6. Hypoxanthine <=> Xanthine. Hypoxanthine + NAD+ + H2O <=> Xanthine + NADH + H+ (R01768, EC 1.17.1.4). Catalysed by xanthine dehydrogenase YagR molybdenum-binding subunit: SAMCFNEI73_Ch1281; xanthine dehydrogenase YagS FAD-binding subunit: SAMCFNEI73_Ch1282; xanthine dehydrogenase small subunit: xdhA (SAMCFNEI73_Ch2722), xdhB (SAMCFNEI73_pC0878); xanthine dehydrogenase large subunit: xdhA (SAMCFNEI73_Ch2724), xdhB (SAMCFNEI73_pC0879); xanthine dehydrogenase YagT iron-sulfur-binding subunit: SAMCFNEI73_Ch1283.
7. Xanthine <=> Urate. Xanthine + NAD+ + H2O <=> Urate + NADH + H+ (R02103, EC 1.17.1.4). Catalysed by xanthine dehydrogenase YagR molybdenum-binding subunit: SAMCFNEI73_Ch1281; xanthine dehydrogenase YagS FAD-binding subunit: SAMCFNEI73_Ch1282; xanthine dehydrogenase small subunit: xdhA, xdhB; xanthine dehydrogenase large subunit: xdhA, xdhB; xanthine dehydrogenase YagT iron-sulfur-binding subunit: SAMCFNEI73_Ch1283.

Guanine ribonucleotide biosynthesis, IMP => GDP,GTP (module M00050, complete in this genome):
1. IMP <=> Xanthosine 5'-phosphate. IMP + NAD+ + H2O <=> Xanthosine 5'-phosphate + NADH + H+ (R01130, EC 1.1.1.205). Catalysed by IMP dehydrogenase: guaB (SAMCFNEI73_Ch0796).
2. Xanthosine 5'-phosphate <=> GMP. ATP + Xanthosine 5'-phosphate + Ammonia <=> AMP + Diphosphate + GMP (R01230, EC 6.3.5.2). Catalysed by GMP synthase (glutamine-hydrolysing): guaA (SAMCFNEI73_Ch0307), SAMCFNEI73_Ch3519. Alternatively: ATP + Xanthosine 5'-phosphate + L-Glutamine + H2O <=> AMP + Diphosphate + GMP + L-Glutamate (R01231, EC 6.3.5.2). Catalysed by GMP synthase (glutamine-hydrolysing): guaA, SAMCFNEI73_Ch3519.
3. GMP <=> GDP. ATP + GMP <=> ADP + GDP (R00332, EC 2.7.4.8). Catalysed by guanylate kinase: gmk (SAMCFNEI73_Ch1209).
4. GDP <=> GTP. ATP + GDP <=> ADP + GTP (R00330, EC 2.7.4.6). Catalysed by nucleoside-diphosphate kinase: ndk (SAMCFNEI73_Ch1225).

Pyrimidine ribonucleotide biosynthesis, UMP => UDP/UTP,CDP/CTP (module M00052, complete in this genome):
1. UMP <=> UDP. ATP + UMP <=> ADP + UDP (R00158, EC 2.7.4.22). Catalysed by uridylate kinase: pyrH (SAMCFNEI73_Ch1628).
2. UDP <=> UTP. ATP + UDP <=> ADP + UTP (R00156, EC 2.7.4.6). Catalysed by nucleoside-diphosphate kinase: ndk.
3. UTP <=> CTP. ATP + UTP + Ammonia <=> ADP + Orthophosphate + CTP (R00571, EC 6.3.4.2). Catalysed by CTP synthase: pyrG (SAMCFNEI73_Ch1569). Alternatively: ATP + UTP + L-Glutamine + H2O <=> ADP + Orthophosphate + CTP + L-Glutamate (R00573, EC 6.3.4.2). Catalysed by CTP synthase: pyrG.
4. CTP <=> CDP. ATP + CDP <=> ADP + CTP (R00570, EC 2.7.4.6). Catalysed by nucleoside-diphosphate kinase: ndk.

Glucuronate degradation, glucuronate => pyruvate + glyceraldehyde-3P (module M00061, complete in this genome):
1. D-Glucuronate <=> D-Fructuronate (R01482, EC 5.3.1.12). Catalysed by glucuronate isomerase: SAMCFNEI73_pC1038.
2. D-Fructuronate <=> D-Mannonate. D-Mannonate + NAD+ <=> D-Fructuronate + NADH + H+ (R02454, EC 1.1.1.57). Catalysed by fructuronate reductase: uxuB (SAMCFNEI73_pC0563).
3. D-Mannonate <=> 2-Dehydro-3-deoxy-D-gluconate. D-Mannonate <=> 2-Dehydro-3-deoxy-D-gluconate + H2O (R05606, EC 4.2.1.8). Catalysed by mannonate dehydratase: uxuA (SAMCFNEI73_pC1114), uxuA (SAMCFNEI73_pC1350).
4. 2-Dehydro-3-deoxy-D-gluconate <=> 2-Dehydro-3-deoxy-6-phospho-D-gluconate. ATP + 2-Dehydro-3-deoxy-D-gluconate <=> ADP + 2-Dehydro-3-deoxy-6-phospho-D-gluconate (R01541, EC 2.7.1.45). Catalysed by 2-dehydro-3-deoxygluconokinase: kdgK (SAMCFNEI73_Ch2706).
5. 2-Dehydro-3-deoxy-6-phospho-D-gluconate <=> Pyruvate + D-Glyceraldehyde 3-phosphate. 2-Dehydro-3-deoxy-6-phospho-D-gluconate <=> D-Glyceraldehyde 3-phosphate + Pyruvate (R05605, EC 4.1.2.14). Catalysed by 2-dehydro-3-deoxyphosphogluconate aldolase / (4S)-4-hydroxy-2-oxoglutarate aldolase: eda (SAMCFNEI73_Ch3310).

Tyrosine degradation, tyrosine => homogentisate (module M00044, complete in this genome):
1. L-Tyrosine <=> 3-(4-Hydroxyphenyl)pyruvate. L-Tyrosine + 2-Oxoglutarate <=> 3-(4-Hydroxyphenyl)pyruvate + L-Glutamate (R00734, EC 2.6.1.1, 2.6.1.57, 2.6.1.9). Catalysed by aspartate aminotransferase: aatA (SAMCFNEI73_Ch2620), aatB (SAMCFNEI73_Ch3673), SAMCFNEI73_pC0304, aatB (SAMCFNEI73_pC0840), SAMCFNEI73_pC1368; histidinol-phosphate aminotransferase: hisC; aromatic-amino-acid transaminase: tatA (SAMCFNEI73_Ch0303).
2. 3-(4-Hydroxyphenyl)pyruvate <=> Homogentisate. 3-(4-Hydroxyphenyl)pyruvate + Oxygen <=> Homogentisate + CO2 (R02521, EC 1.13.11.27). Catalysed by 4-hydroxyphenylpyruvate dioxygenase: hpd (SAMCFNEI73_Ch3374).
3. Homogentisate <=> 4-Maleylacetoacetate. Homogentisate + Oxygen <=> 4-Maleylacetoacetate (R02519, EC 1.13.11.5). Catalysed by homogentisate 1,2-dioxygenase: hmgA (SAMCFNEI73_Ch3371).
4. 4-Maleylacetoacetate <=> 4-Fumarylacetoacetate (R03181, EC 5.2.1.2). Catalysed by maleylacetoacetate isomerase: maiA (SAMCFNEI73_Ch3368).
5. 4-Fumarylacetoacetate <=> Acetoacetate + Fumarate. Acetoacetate + Fumarate <=> 4-Fumarylacetoacetate + H2O (R01364, EC 3.7.1.2). Catalysed by fumarylacetoacetate (FAA) hydrolase: SAMCFNEI73_Ch3369.

Histidine degradation, histidine => N-formiminoglutamate => glutamate (module M00045, complete in this genome):
1. L-Histidine <=> Urocanate. L-Histidine <=> Urocanate + Ammonia (R01168, EC 4.3.1.3). Catalysed by histidine ammonia-lyase: hutH (SAMCFNEI73_Ch3067), hutH (SAMCFNEI73_pC0936).
2. Urocanate <=> 4-Imidazolone-5-propanoate. 4-Imidazolone-5-propanoate <=> Urocanate + H2O (R02914, EC 4.2.1.49). Catalysed by urocanate hydratase: hutU (SAMCFNEI73_pC0934).
3. 4-Imidazolone-5-propanoate <=> N-Formimino-L-glutamate. 4-Imidazolone-5-propanoate + H2O <=> N-Formimino-L-glutamate (R02288, EC 3.5.2.7). Catalysed by imidazolonepropionase: hutI (SAMCFNEI73_pC0937).
4. N-Formimino-L-glutamate <=> N-Formyl-L-glutamate. N-Formimino-L-glutamate + H2O <=> N-Formyl-L-glutamate + Ammonia (R02286, EC 3.5.3.13). Catalysed by formimidoylglutamate deiminase: hutF (SAMCFNEI73_Ch3063).
5. N-Formyl-L-glutamate <=> L-Glutamate. N-Formyl-L-glutamate + H2O <=> Formate + L-Glutamate (R00525, EC 3.5.1.68). Catalysed by N-formylglutamate deformylase: SAMCFNEI73_pC0935.

Coenzyme A biosynthesis, pantothenate => CoA (module M00120, complete in this genome):
1. Pantothenate <=> D-4'-Phosphopantothenate. ATP + Pantothenate <=> ADP + D-4'-Phosphopantothenate (R03018, EC 2.7.1.33). Catalysed by type I pantothenate kinase: coaA (SAMCFNEI73_Ch0049).
2. D-4'-Phosphopantothenate <=> (R)-4'-Phosphopantothenoyl-L-cysteine. CTP + D-4'-Phosphopantothenate + L-Cysteine <=> CMP + Diphosphate + (R)-4'-Phosphopantothenoyl-L-cysteine (R04231, EC 6.3.2.5). Catalysed by phosphopantothenoylcysteine decarboxylase / phosphopantothenate---cysteine ligase: coaB (SAMCFNEI73_Ch0363).
3. (R)-4'-Phosphopantothenoyl-L-cysteine <=> Pantetheine 4'-phosphate. (R)-4'-Phosphopantothenoyl-L-cysteine <=> Pantetheine 4'-phosphate + CO2 (R03269, EC 4.1.1.36). Catalysed by phosphopantothenoylcysteine decarboxylase / phosphopantothenate---cysteine ligase: coaB.
4. Pantetheine 4'-phosphate <=> Dephospho-CoA. ATP + Pantetheine 4'-phosphate <=> Diphosphate + Dephospho-CoA (R03035, EC 2.7.7.3). Catalysed by pantetheine-phosphate adenylyltransferase: coaD (SAMCFNEI73_Ch1970).
5. Dephospho-CoA <=> CoA. ATP + Dephospho-CoA <=> ADP + CoA (R00130, EC 2.7.1.24). Catalysed by dephospho-CoA kinase: coaE (SAMCFNEI73_Ch0004).

Biotin biosynthesis, pimeloyl-ACP/CoA => biotin (module M00123, complete in this genome):
1. Pimeloyl-[acyl-carrier protein] <=> 8-Amino-7-oxononanoate. Pimeloyl-[acyl-carrier protein] + L-Alanine <=> 8-Amino-7-oxononanoate + Acyl-carrier protein + CO2 (R10124, EC 2.3.1.47). Catalysed by 8-amino-7-oxononanoate synthase: bioF (SAMCFNEI73_Ch2848).
2. New starting compound: Pimeloyl-CoA <=> 8-Amino-7-oxononanoate. Pimeloyl-CoA + L-Alanine <=> 8-Amino-7-oxononanoate + CoA + CO2 (R03210, EC 2.3.1.47). Catalysed by 8-amino-7-oxononanoate synthase: bioF.
3. 8-Amino-7-oxononanoate <=> 7,8-Diaminononanoate. S-Adenosyl-L-methionine + 8-Amino-7-oxononanoate <=> S-Adenosyl-4-methylthio-2-oxobutanoate + 7,8-Diaminononanoate (R03231, EC 2.6.1.62). Catalysed by adenosylmethionine---8-amino-7-oxononanoate aminotransferase: bioA (SAMCFNEI73_Ch2846).
4. 7,8-Diaminononanoate <=> Dethiobiotin. ATP + 7,8-Diaminononanoate + CO2 <=> ADP + Orthophosphate + Dethiobiotin (R03182, EC 6.3.3.3). Catalysed by dethiobiotin synthetase: bioD (SAMCFNEI73_Ch2847).
5. Dethiobiotin <=> Biotin. Dethiobiotin + Sulfur donor + 2 S-Adenosyl-L-methionine + 2 e- + 2 H+ <=> Biotin + 2 L-Methionine + 2 5'-Deoxyadenosine (R01078, EC 2.8.1.6). Catalysed by biotin synthase: bioB (SAMCFNEI73_Ch2849).

Molybdenum cofactor biosynthesis, GTP => molybdenum cofactor (module M00880, complete in this genome):
1. GTP <=> (8S)-3',8-Cyclo-7,8-dihydroguanosine 5'-triphosphate. GTP + S-Adenosyl-L-methionine + Reduced acceptor <=> (8S)-3',8-Cyclo-7,8-dihydroguanosine 5'-triphosphate + 5'-Deoxyadenosine + L-Methionine + Acceptor (R09394, EC 4.1.99.22). Catalysed by GTP 3',8-cyclase: moaA (SAMCFNEI73_Ch2090).
2. (8S)-3',8-Cyclo-7,8-dihydroguanosine 5'-triphosphate <=> Precursor Z. (8S)-3',8-Cyclo-7,8-dihydroguanosine 5'-triphosphate + H2O <=> Precursor Z + Diphosphate (R11372, EC 4.6.1.17). Catalysed by cyclic pyranopterin monophosphate synthase: moaC (SAMCFNEI73_Ch1734).
3. Precursor Z <=> Molybdopterin. Precursor Z + 2 Thiocarboxy-[sulfur-carrier protein] <=> Molybdopterin + 2 Sulfur-carrier protein (R09395, EC 2.8.1.12). Catalysed by molybdopterin synthase catalytic subunit: moaE (SAMCFNEI73_Ch1229).
4. Molybdopterin <=> Adenylated molybdopterin. ATP + Molybdopterin <=> Diphosphate + Adenylated molybdopterin (R09726, EC 2.7.7.75). Catalysed by molybdopterin adenylyltransferase: moaB (SAMCFNEI73_Ch0879).
5. Adenylated molybdopterin <=> Molybdoenzyme molybdenum cofactor. Adenylated molybdopterin + Molybdate <=> Molybdoenzyme molybdenum cofactor + AMP + H2O (R09735, EC 2.10.1.1). Catalysed by molybdopterin molybdotransferase: moeA (SAMCFNEI73_Ch1733).

Adenine ribonucleotide biosynthesis, IMP => ADP,ATP (module M00049, complete in this genome):
1. IMP <=> N6-(1,2-Dicarboxyethyl)-AMP. GTP + IMP + L-Aspartate <=> GDP + Orthophosphate + N6-(1,2-Dicarboxyethyl)-AMP (R01135, EC 6.3.4.4). Catalysed by adenylosuccinate synthase: purA (SAMCFNEI73_Ch3136).
2. N6-(1,2-Dicarboxyethyl)-AMP <=> AMP. N6-(1,2-Dicarboxyethyl)-AMP <=> Fumarate + AMP (R01083, EC 4.3.2.2). Catalysed by adenylosuccinate lyase: purB.
3. AMP <=> ADP. ATP + AMP <=> 2 ADP (R00127, EC 2.7.4.3). Catalysed by adenylate kinase: adk (SAMCFNEI73_Ch1499), SAMCFNEI73_pC1481.
4. ADP <=> ATP. ATP + NDP <=> ADP + Nucleoside triphosphate (R00331, EC 2.7.4.6). Catalysed by nucleoside-diphosphate kinase: ndk.

C1-unit interconversion, prokaryotes (module M00140, complete in this genome):
1. Tetrahydrofolate <=> 5,10-Methylenetetrahydrofolate. Reaction R00945 (glyA), as in step 4 of module M00975.
2. 5,10-Methylenetetrahydrofolate <=> 5,10-Methenyltetrahydrofolate. 5,10-Methylenetetrahydrofolate + NADP+ <=> 5,10-Methenyltetrahydrofolate + NADPH (R01220, EC 1.5.1.5). Catalysed by methylenetetrahydrofolate dehydrogenase (NADP+) / methenyltetrahydrofolate cyclohydrolase: folD (SAMCFNEI73_Ch0698), SAMCFNEI73_pC1015.
3. 5,10-Methenyltetrahydrofolate <=> 10-Formyltetrahydrofolate. 5,10-Methenyltetrahydrofolate + H2O <=> 10-Formyltetrahydrofolate + H+ (R01655, EC 3.5.4.9). Catalysed by methylenetetrahydrofolate dehydrogenase (NADP+) / methenyltetrahydrofolate cyclohydrolase: folD, SAMCFNEI73_pC1015.
4. 10-Formyltetrahydrofolate <=> Tetrahydrofolate. Tetrahydrofolate + Formate + ATP <=> ADP + Orthophosphate + 10-Formyltetrahydrofolate (R00943, EC 6.3.4.3). Catalysed by formate--tetrahydrofolate ligase: fhs (SAMCFNEI73_Ch2688).

Glycine cleavage system (module M00621, complete in this genome):
1. Glycine + Lipoylprotein <=> [Protein]-S8-aminomethyldihydrolipoyllysine + CO2 (R03425, EC 1.4.4.2). Catalysed by glycine cleavage system P protein (glycine dehydrogenase): gcvP (SAMCFNEI73_Ch1933).
2. [Protein]-S8-aminomethyldihydrolipoyllysine + Tetrahydrofolate <=> Dihydrolipoylprotein + 5,10-Methylenetetrahydrofolate + Ammonia (R04125, EC 2.1.2.10). Catalysed by glycine cleavage system T protein (aminomethyltransferase): gcvT (SAMCFNEI73_Ch1935).
3. Dihydrolipoylprotein <=> Lipoylprotein. Dihydrolipoylprotein + NAD+ <=> Lipoylprotein + NADH + H+ (R03815, EC 1.8.1.4). Catalysed by dihydrolipoyl dehydrogenase: lpdA.
4. From the substrate of step 2: Glycine + Tetrahydrofolate <=> Ammonia + 5,10-Methylenetetrahydrofolate. Glycine + Tetrahydrofolate + NAD+ <=> 5,10-Methylenetetrahydrofolate + Ammonia + CO2 + NADH + H+ (R01221, EC 1.4.1.27). Catalysed by glycine cleavage system P protein (glycine dehydrogenase): gcvP; dihydrolipoyl dehydrogenase: lpdA; glycine cleavage system T protein (aminomethyltransferase): gcvT; glycine cleavage system H protein: gcvH (SAMCFNEI73_Ch1934).

Leucine biosynthesis, 2-oxoisovalerate => 2-oxoisocaproate (module M00432, complete in this genome):
1. 3-Methyl-2-oxobutanoic acid + Acetyl-CoA <=> alpha-Isopropylmalate. alpha-Isopropylmalate + CoA <=> Acetyl-CoA + 3-Methyl-2-oxobutanoic acid + H2O (R01213, EC 2.3.3.13). Catalysed by 2-isopropylmalate synthase: SAMCFNEI73_Ch1181, leuA (SAMCFNEI73_Ch2677).
2. alpha-Isopropylmalate => (2R,3S)-3-Isopropylmalate. alpha-Isopropylmalate <=> 2-Isopropylmaleate + H2O (R03968, EC 4.2.1.33). Catalysed by 3-isopropylmalate/(R)-2-methylmalate dehydratase large subunit: leuC (SAMCFNEI73_Ch3588); 3-isopropylmalate/(R)-2-methylmalate dehydratase small subunit: leuD (SAMCFNEI73_Ch3570). Then: (2R,3S)-3-Isopropylmalate <=> 2-Isopropylmaleate + H2O (R04001, EC 4.2.1.33). Catalysed by 3-isopropylmalate/(R)-2-methylmalate dehydratase large subunit: leuC; 3-isopropylmalate/(R)-2-methylmalate dehydratase small subunit: leuD.
3. (2R,3S)-3-Isopropylmalate <=> 4-Methyl-2-oxopentanoate. (2R,3S)-3-Isopropylmalate + NAD+ <=> (2S)-2-Isopropyl-3-oxosuccinate + NADH + H+ (R04426, EC 1.1.1.85). Catalysed by 3-isopropylmalate dehydrogenase: leuB (SAMCFNEI73_Ch3696), SAMCFNEI73_pC0323. Then: 4-Methyl-2-oxopentanoate + CO2 <=> (2S)-2-Isopropyl-3-oxosuccinate (R01652). Non-enzymatic.

Fatty acid biosynthesis, initiation (module M00082, complete in this genome):
1. Acetyl-CoA <=> Malonyl-CoA. ATP + Acetyl-CoA + HCO3- <=> ADP + Orthophosphate + Malonyl-CoA (R00742, EC 6.4.1.2). Catalysed by acetyl-CoA carboxylase, biotin carboxylase subunit: accC (SAMCFNEI73_Ch1440), accC (SAMCFNEI73_pC1373); acetyl-CoA carboxylase carboxyl transferase subunit alpha: accA (SAMCFNEI73_Ch3050); acetyl-CoA carboxylase carboxyl transferase subunit beta: accD (SAMCFNEI73_Ch0032); acetyl-CoA carboxylase biotin carboxyl carrier protein: accB (SAMCFNEI73_Ch1441), accB (SAMCFNEI73_pC1374); acetyl-CoA/propionyl-CoA/long-chain acyl-CoA carboxylase, biotin carboxylase, biotin carboxyl carrier protein: bccA (SAMCFNEI73_pC1575).
2. Malonyl-CoA <=> Malonyl-[acyl-carrier protein]. Malonyl-CoA + Acyl-carrier protein <=> CoA + Malonyl-[acyl-carrier protein] (R01626, EC 2.3.1.39). Catalysed by [acyl-carrier-protein] S-malonyltransferase: fabD (SAMCFNEI73_Ch1203).
3. From the substrate of step 1: Acetyl-CoA <=> Acetyl-[acyl-carrier protein]. Reaction R01624. No gene is listed for this step.
4. Acetyl-[acyl-carrier protein] + Malonyl-[acyl-carrier protein] <=> Acetoacetyl-[acp]. Reaction R04355 (fabB, SAMCFNEI73_pC0156, fabF), as in step 1 of module M00083.
- Alternative to steps 3-4: Acetyl-CoA + Malonyl-[acyl-carrier protein] <=> Acetoacetyl-[acp]. Acetyl-CoA + Malonyl-[acyl-carrier protein] <=> Acetoacetyl-[acp] + CoA + CO2 (R10707, EC 2.3.1.180). Catalysed by 3-oxoacyl-[acyl-carrier-protein] synthase III: fabH (SAMCFNEI73_Ch1296), fabH (SAMCFNEI73_Ch2845).

dTDP-L-Rha biosynthesis, Glc-1P => dTDP-L-Rha (module M00793, complete in this genome):
1. D-Glucose 1-phosphate <=> dTDP-glucose. dTTP + D-Glucose 1-phosphate <=> Diphosphate + dTDP-glucose (R02328, EC 2.7.7.24). Catalysed by glucose-1-phosphate thymidylyltransferase: rmlA (SAMCFNEI73_pC0217).
2. dTDP-glucose <=> dTDP-4-oxo-6-deoxy-D-glucose. dTDP-glucose <=> dTDP-4-oxo-6-deoxy-D-glucose + H2O (R06513, EC 4.2.1.46). Catalysed by dTDP-glucose 4,6-dehydratase: rmlB (SAMCFNEI73_pC0215).
3. dTDP-4-oxo-6-deoxy-D-glucose <=> dTDP-4-dehydro-beta-L-rhamnose (R06514, EC 5.1.3.13). Catalysed by dTDP-4-dehydrorhamnose 3,5-epimerase: rmlC (SAMCFNEI73_Ch2776), rmlC (SAMCFNEI73_pC0216).
4. dTDP-4-dehydro-beta-L-rhamnose <=> dTDP-L-rhamnose. dTDP-L-rhamnose + NADP+ <=> dTDP-4-dehydro-beta-L-rhamnose + NADPH + H+ (R02777, EC 1.1.1.133). Catalysed by dTDP-4-dehydrorhamnose reductase: rmlD (SAMCFNEI73_pC0214).

Lipoic acid biosynthesis, plants and bacteria, octanoyl-ACP => dihydrolipoyl-E2/H (module M00881, complete in this genome):
1. Octanoyl-[acp] <=> [Lipoyl-carrier protein E2]-N6-octanoyl-L-lysine. Octanoyl-[acp] + Lipoyl-carrier protein E2 <=> [Lipoyl-carrier protein E2]-N6-octanoyl-L-lysine + Acyl-carrier protein (R12427, EC 2.3.1.181). Catalysed by lipoyl(octanoyl) transferase: lipB (SAMCFNEI73_Ch1521).
2. [Lipoyl-carrier protein E2]-N6-octanoyl-L-lysine <=> Enzyme N6-(dihydrolipoyl)lysine. [Lipoyl-carrier protein E2]-N6-octanoyl-L-lysine + [Fe-S] cluster scaffold protein carrying a [4Fe-4S]2+ cluster + 2 S-Adenosyl-L-methionine + 2 Reduced [2Fe-2S] ferredoxin + 8 H+ <=> Enzyme N6-(dihydrolipoyl)lysine + [Fe-S] cluster scaffold protein + 2 Hydrogen sulfide + 4 Fe2+ + 2 L-Methionine + 2 5'-Deoxyadenosine + 2 Oxidized [2Fe-2S] ferredoxin (R12423, EC 2.8.1.8). Catalysed by lipoyl synthase: lipA (SAMCFNEI73_Ch1582), lipA (SAMCFNEI73_pC1566).
3. From the substrate of step 1: Octanoyl-[acp] <=> [Glycine cleavage system H]-N6-octanoyl-L-lysine. Octanoyl-[acp] + Glycine cleavage system H <=> [Glycine cleavage system H]-N6-octanoyl-L-lysine + Acyl-carrier protein (R12428, EC 2.3.1.181). Catalysed by lipoyl(octanoyl) transferase: lipB.
4. [Glycine cleavage system H]-N6-octanoyl-L-lysine <=> Dihydrolipoylprotein. [Glycine cleavage system H]-N6-octanoyl-L-lysine + [Fe-S] cluster scaffold protein carrying a [4Fe-4S]2+ cluster + 2 S-Adenosyl-L-methionine + 2 Reduced [2Fe-2S] ferredoxin + 8 H+ <=> Dihydrolipoylprotein + [Fe-S] cluster scaffold protein + 2 Hydrogen sulfide + 4 Fe2+ + 2 L-Methionine + 2 5'-Deoxyadenosine + 2 Oxidized [2Fe-2S] ferredoxin (R12424, EC 2.8.1.8). Catalysed by lipoyl synthase: lipA.

Guanine ribonucleotide degradation, GMP => Urate (module M00959, complete in this genome):
1. GMP <=> Guanosine. GMP + H2O <=> Guanosine + Orthophosphate (R01227, EC 3.1.3.5). Catalysed by 5'/3'-nucleotidase: surE; 5'-nucleotidase / UDP-sugar diphosphatase: SAMCFNEI73_Ch3225.
2. Guanosine <=> Guanine. Guanosine + Orthophosphate <=> Guanine + alpha-D-Ribose 1-phosphate (R02147, EC 2.4.2.1). Catalysed by purine-nucleoside phosphorylase: punA; purine-nucleoside/S-methyl-5'-thioadenosine phosphorylase / adenosine deaminase: SAMCFNEI73_Ch2642.
3. Guanine <=> Xanthine. Guanine + H2O <=> Xanthine + Ammonia (R01676, EC 3.5.4.3). Catalysed by guanine deaminase: guaD (SAMCFNEI73_Ch2728), guaD (SAMCFNEI73_pC0890).
4. Xanthine <=> Urate. Reaction R02103 (SAMCFNEI73_Ch1281, SAMCFNEI73_Ch1282, xdhA, xdhB, SAMCFNEI73_Ch1283), as in step 7 of module M00958.

Ectoine degradation, ectoine => aspartate (module M00919, complete in this genome):
1. Ectoine <=> N(alpha)-Acetyl-L-2,4-diaminobutyrate. Ectoine + H2O <=> N(alpha)-Acetyl-L-2,4-diaminobutyrate (R09800, EC 3.5.4.44). Catalysed by ectoine hydrolase: SAMCFNEI73_pB0212, SAMCFNEI73_pB0218, SAMCFNEI73_pC1835.
2. N(alpha)-Acetyl-L-2,4-diaminobutyrate <=> L-2,4-Diaminobutanoate. N(alpha)-Acetyl-L-2,4-diaminobutyrate + H2O <=> L-2,4-Diaminobutanoate + Acetate (R09801, EC 3.5.1.125). Catalysed by N2-acetyl-L-2,4-diaminobutanoate deacetylase: SAMCFNEI73_pC1834.
3. L-2,4-Diaminobutanoate <=> L-Aspartate 4-semialdehyde. L-Glutamate + L-Aspartate 4-semialdehyde <=> 2-Oxoglutarate + L-2,4-Diaminobutanoate (R06977, EC 2.6.1.76). Catalysed by L-2,4-diaminobutyrate transaminase: prr (SAMCFNEI73_pB0376), SAMCFNEI73_pC1847.
4. L-Aspartate 4-semialdehyde <=> L-Aspartate. L-Aspartate 4-semialdehyde + NAD+ + H2O <=> L-Aspartate + NADH + H+ (R09805, EC 1.2.1.-). Catalysed by aspartate-semialdehyde dehydrogenase: gabD (SAMCFNEI73_pC1846).

Serine biosynthesis, glycerate-3P => serine (module M00020, complete in this genome):
1. 3-Phospho-D-glycerate <=> 3-Phosphonooxypyruvate. 3-Phospho-D-glycerate + NAD+ <=> 3-Phosphonooxypyruvate + NADH + H+ (R01513, EC 1.1.1.95). Catalysed by D-3-phosphoglycerate dehydrogenase / 2-oxoglutarate reductase: serA (SAMCFNEI73_Ch3138), serA (SAMCFNEI73_pC1168).
2. 3-Phosphonooxypyruvate <=> O-Phospho-L-serine. O-Phospho-L-serine + 2-Oxoglutarate <=> 3-Phosphonooxypyruvate + L-Glutamate (R04173, EC 2.6.1.52). Catalysed by phosphoserine aminotransferase: serC (SAMCFNEI73_Ch3139).
3. O-Phospho-L-serine <=> L-Serine. O-Phospho-L-serine + H2O <=> L-Serine + Orthophosphate (R00582, EC 3.1.3.3). Catalysed by phosphoserine phosphatase: SAMCFNEI73_Ch2397.

Phenylalanine biosynthesis, chorismate => phenylpyruvate => phenylalanine (module M00024, complete in this genome):
1. Chorismate <=> Prephenate (R01715, EC 5.4.99.5). Catalysed by chorismate mutase: SAMCFNEI73_Ch3625.
2. Prephenate <=> Phenylpyruvate. Prephenate <=> Phenylpyruvate + H2O + CO2 (R01373, EC 4.2.1.51, 4.2.1.91). Catalysed by cyclohexadienyl dehydratase: pheC (SAMCFNEI73_pC1050); prephenate dehydratase: pheA (SAMCFNEI73_Ch0143).
3. Phenylpyruvate <=> L-Phenylalanine. L-Phenylalanine + 2-Oxoglutarate <=> Phenylpyruvate + L-Glutamate (R00694, EC 2.6.1.1, 2.6.1.57, 2.6.1.9). Catalysed by aspartate aminotransferase: aatA, aatB, SAMCFNEI73_pC0304, SAMCFNEI73_pC1368; histidinol-phosphate aminotransferase: hisC; aromatic-amino-acid transaminase: tatA.

Tyrosine biosynthesis, chorismate => arogenate => tyrosine (module M00040, complete in this genome):
1. Chorismate <=> Prephenate. Reaction R01715 (SAMCFNEI73_Ch3625), as in step 1 of module M00024.
2. Prephenate <=> L-Arogenate. Oxaloacetate + L-Arogenate <=> L-Aspartate + Prephenate (R01731, EC 2.6.1.57). Catalysed by aromatic-amino-acid transaminase: tatA.
3. L-Arogenate <=> L-Tyrosine. L-Arogenate + NAD+ <=> L-Tyrosine + CO2 + NADH + H+ (R00732, EC 1.3.1.43). Catalysed by cyclohexadieny/prephenate dehydrogenase: tyrC (SAMCFNEI73_Ch3031).

Proline biosynthesis, glutamate => proline (module M00015, complete in this genome):
1. L-Glutamate <=> L-Glutamyl 5-phosphate. ATP + L-Glutamate <=> ADP + L-Glutamyl 5-phosphate (R00239, EC 2.7.2.11). Catalysed by glutamate 5-kinase: proB (SAMCFNEI73_Ch3539).
2. L-Glutamyl 5-phosphate <=> L-Glutamate 5-semialdehyde. L-Glutamate 5-semialdehyde + Orthophosphate + NADP+ <=> L-Glutamyl 5-phosphate + NADPH + H+ (R03313, EC 1.2.1.41). Catalysed by glutamate-5-semialdehyde dehydrogenase: proA (SAMCFNEI73_Ch3540).
3. L-Glutamate 5-semialdehyde <=> (S)-1-Pyrroline-5-carboxylate. L-Glutamate 5-semialdehyde <=> (S)-1-Pyrroline-5-carboxylate + H2O (R03314). Non-enzymatic.
4. (S)-1-Pyrroline-5-carboxylate <=> L-Proline. L-Proline + NADP+ <=> (S)-1-Pyrroline-5-carboxylate + NADPH + H+ (R01251, EC 1.5.1.2). Catalysed by pyrroline-5-carboxylate reductase: proC (SAMCFNEI73_Ch2637), proC (SAMCFNEI73_pC1961).

Propanoyl-CoA metabolism, propanoyl-CoA => succinyl-CoA (module M00741, complete in this genome):
1. Propanoyl-CoA <=> (S)-Methylmalonyl-CoA. ATP + Propanoyl-CoA + HCO3- <=> ADP + Orthophosphate + (S)-Methylmalonyl-CoA (R01859, EC 6.4.1.3). Catalysed by propionyl-CoA carboxylase alpha subunit: pccA (SAMCFNEI73_pC0545); propionyl-CoA carboxylase beta subunit: pccB (SAMCFNEI73_pC0547); acetyl-CoA/propionyl-CoA/long-chain acyl-CoA carboxylase, biotin carboxylase, biotin carboxyl carrier protein: bccA.
2. (S)-Methylmalonyl-CoA <=> (R)-Methylmalonyl-CoA. (R)-Methylmalonyl-CoA <=> (S)-Methylmalonyl-CoA (R02765, EC 5.1.99.1). Catalysed by methylmalonyl-CoA/ethylmalonyl-CoA epimerase: SAMCFNEI73_Ch1397, SAMCFNEI73_pB0192.
3. (R)-Methylmalonyl-CoA <=> Succinyl-CoA (R00833, EC 5.4.99.2). Catalysed by methylmalonyl-CoA mutase: bhbA (SAMCFNEI73_pB0191), bhbA (SAMCFNEI73_pC0543).

UDP-Glc biosynthesis, Glc => UDP-Glc (module M00549, complete in this genome):
1. alpha-D-Glucose <=> alpha-D-Glucose 6-phosphate. ATP + alpha-D-Glucose <=> ADP + alpha-D-Glucose 6-phosphate (R01786, EC 2.7.1.2). Catalysed by glucokinase: glk (SAMCFNEI73_Ch0205).
2. alpha-D-Glucose 6-phosphate <=> D-Glucose 1-phosphate. D-Glucose 1-phosphate <=> alpha-D-Glucose 6-phosphate (R00959, EC 5.4.2.2). Catalysed by phosphoglucomutase: pgm (SAMCFNEI73_Ch3272); phosphomannomutase / phosphoglucomutase: algC (SAMCFNEI73_pC0982).
3. D-Glucose 1-phosphate <=> UDP-glucose. UTP + D-Glucose 1-phosphate <=> Diphosphate + UDP-glucose (R00289, EC 2.7.7.9). Catalysed by UTP--glucose-1-phosphate uridylyltransferase: exoN (SAMCFNEI73_Ch3239), exoN (SAMCFNEI73_pC1265).

Betaine biosynthesis, choline => betaine (module M00555, complete in this genome):
1. Choline <=> Betaine aldehyde. Choline + Acceptor <=> Betaine aldehyde + Reduced acceptor (R01025, EC 1.1.99.1). Catalysed by choline dehydrogenase: betA (SAMCFNEI73_Ch1007).
2. Betaine aldehyde <=> Betaine. Betaine aldehyde + NAD+ + H2O <=> Betaine + NADH + 2 H+ (R02565, EC 1.2.1.8). Catalysed by betaine-aldehyde dehydrogenase: betB (SAMCFNEI73_Ch1009), gbsA (SAMCFNEI73_pC1952). Alternatively: Betaine aldehyde + NADP+ + H2O <=> Betaine + NADPH + 2 H+ (R02566, EC 1.2.1.8). Catalysed by betaine-aldehyde dehydrogenase: betB, gbsA.

Assimilatory nitrate reduction, nitrate => ammonia (module M00531, complete in this genome):
1. Nitrate <=> Nitrite. Nitrite + Acceptor + H2O <=> Nitrate + Reduced acceptor (R00798, EC 1.7.99.-). Catalysed by assimilatory nitrate reductase catalytic subunit: nasA (SAMCFNEI73_pC0728); nitrate reductase (cytochrome): napA (SAMCFNEI73_Ch1329); nitrate reductase (cytochrome), electron transfer subunit: napB (SAMCFNEI73_Ch1330).
2. Nitrite <=> Ammonia. Ammonia + 3 NAD+ + 2 H2O <=> Nitrite + 3 NADH + 3 H+ (R00787, EC 1.7.1.4). Catalysed by nitrite reductase [NAD(P)H] small subunit: nirD (SAMCFNEI73_pC0729); nitrite reductase [NAD(P)H] large subunit: nasD (SAMCFNEI73_pC0730). Alternatively: Ammonia + 3 NADP+ + 2 H2O <=> Nitrite + 3 NADPH + 3 H+ (R00789, EC 1.7.1.4). Catalysed by nitrite reductase [NAD(P)H] small subunit: nirD; nitrite reductase [NAD(P)H] large subunit: nasD.

Phosphatidylcholine (PC) biosynthesis, PE => PC (module M00091, complete in this genome):
1. Phosphatidylethanolamine <=> Phosphatidyl-N-methylethanolamine. S-Adenosyl-L-methionine + Phosphatidylethanolamine <=> S-Adenosyl-L-homocysteine + Phosphatidyl-N-methylethanolamine (R02056, EC 2.1.1.17). Catalysed by phosphatidylethanolamine/phosphatidyl-N-methylethanolamine N-methyltransferase: SAMCFNEI73_Ch0328.
2. Phosphatidyl-N-methylethanolamine <=> Phosphatidyl-N-dimethylethanolamine. S-Adenosyl-L-methionine + Phosphatidyl-N-methylethanolamine <=> S-Adenosyl-L-homocysteine + Phosphatidyl-N-dimethylethanolamine (R03424, EC 2.1.1.71). Catalysed by phosphatidylethanolamine/phosphatidyl-N-methylethanolamine N-methyltransferase: SAMCFNEI73_Ch0328.
3. Phosphatidyl-N-dimethylethanolamine <=> Phosphatidylcholine. S-Adenosyl-L-methionine + Phosphatidyl-N-dimethylethanolamine <=> S-Adenosyl-L-homocysteine + Phosphatidylcholine (R01320, EC 2.1.1.71). Catalysed by phosphatidylethanolamine/phosphatidyl-N-methylethanolamine N-methyltransferase: SAMCFNEI73_Ch0328.

Phosphatidylethanolamine (PE) biosynthesis, PA => PS => PE (module M00093, complete in this genome):
1. Phosphatidate <=> CDP-diacylglycerol. CTP + Phosphatidate <=> Diphosphate + CDP-diacylglycerol (R01799, EC 2.7.7.41). Catalysed by phosphatidate cytidylyltransferase: SAMCFNEI73_Ch0493, cdsA (SAMCFNEI73_Ch1631).
2. CDP-diacylglycerol <=> Phosphatidylserine. CDP-diacylglycerol + L-Serine <=> CMP + Phosphatidylserine (R01800, EC 2.7.8.8). Catalysed by CDP-diacylglycerol---serine O-phosphatidyltransferase: pssA (SAMCFNEI73_Ch1187).
3. Phosphatidylserine <=> Phosphatidylethanolamine. Phosphatidylserine <=> Phosphatidylethanolamine + CO2 (R02055, EC 4.1.1.65). Catalysed by phosphatidylserine decarboxylase: psd (SAMCFNEI73_Ch1186).

Arginine biosynthesis, ornithine => arginine (module M00844, complete in this genome):
1. Carbamoyl phosphate + L-Ornithine <=> L-Citrulline. Carbamoyl phosphate + L-Ornithine <=> Orthophosphate + L-Citrulline (R01398, EC 2.1.3.3). Catalysed by ornithine carbamoyltransferase: argF (SAMCFNEI73_Ch0509).
2. L-Citrulline + L-Aspartate <=> N-(L-Arginino)succinate. ATP + L-Citrulline + L-Aspartate <=> AMP + Diphosphate + N-(L-Arginino)succinate (R01954, EC 6.3.4.5). Catalysed by argininosuccinate synthase: argG (SAMCFNEI73_Ch3595).
3. N-(L-Arginino)succinate <=> L-Arginine + Fumarate. N-(L-Arginino)succinate <=> Fumarate + L-Arginine (R01086, EC 4.3.2.1). Catalysed by argininosuccinate lyase: argH (SAMCFNEI73_Ch3018), SAMCFNEI73_pB0152.

Polyamine biosynthesis, arginine => ornithine => putrescine (module M00134, complete in this genome):
1. L-Arginine <=> L-Ornithine. L-Arginine + H2O <=> L-Ornithine + Urea (R00551, EC 3.5.3.1). Catalysed by arginase: arcB (SAMCFNEI73_Ch3448).
2. L-Ornithine <=> Putrescine. L-Ornithine <=> Putrescine + CO2 (R00670, EC 4.1.1.17). Catalysed by ornithine decarboxylase: ldc (SAMCFNEI73_Ch3302).

Glutathione biosynthesis, glutamate => glutathione (module M00118, complete in this genome):
1. L-Glutamate <=> gamma-L-Glutamyl-L-cysteine. ATP + L-Glutamate + L-Cysteine <=> ADP + Orthophosphate + gamma-L-Glutamyl-L-cysteine (R00894, EC 6.3.2.2). Catalysed by glutamate---cysteine ligase: gshA (SAMCFNEI73_Ch0804).
